blankName (saracardoso/Metabolic_Models): Bile acid biosynthesis (part 2 of 2)
Organism: Homo sapiens
230 reactions and 97 genes.

- 7 3alpha,7alpha-dihydroxy-5beta-cholest-24-enoyl-CoA + 3 CO2 + 8 CoA + 2 H2O → 8 propanoyl-CoA + 7 Chenodeoxyglycocholoyl Coenzyme A in the peroxisome. Peroxisomal Thiolase 2 (EC 2.7.7.4), encoded by SCP2. PMID 1703300.
- glycine + Chenodeoxyglycocholoyl Coenzyme A → CoA + glycochenodeoxycholate in the peroxisome. Bile Acid Coenzyme A: Amino Acid N-Acyltransferase (EC 2.3.1.65), encoded by BAAT.
- 25(R)DHCA-CoA + 0.5 O2 → 3alpha,7alpha-dihydroxy-5beta-cholest-24-enoyl-CoA + H2O in the peroxisome. Alpha-Methylacyl Coenzyme A Racemase (Reductase) (EC 5.1.99.4), encoded by AMACR.
- 25(R)DHCA-CoA + CoA + O2 → chenodeoxycholoyl-CoA + H2O + propanoyl-CoA in the peroxisome. Propionyl Coenzyme A C2-Trimethyltridecanoyltransferase (EC 2.3.1.154), encoded by SCP2. PMID 10706581.
- AMP + chenodeoxycholoyl-CoA + PPi ⇌ ATP + chenodiol + CoA in the endoplasmic reticulum. MAR01727 (EC 6.2.1.7), encoded by SLC27A5 or SLC27A2. PMID 10749848, 10884298, 15026425, 438652, 6173037.
- cholesterol + H+ + NADPH + O2 → 24-hydroxycholesterol + H2O + NADP+ in the cytosol. MAR01735 (EC 1.14.13.98), encoded by CYP46A1. PMID 14640697, 10377398.
- 24-hydroxycholesterol + H+ + NADPH + O2 → cholest-5-ene-3beta,7alpha,24(S)-triol + H2O + NADP+ in the cytosol. MAR01737 (EC 1.14.13.99), encoded by CYP39A1. PMID 10748047. Closed in the default model.
- cholest-5-ene-3beta,7alpha,24(S)-triol + NAD+ → 4-cholesten-7alpha,24(S)-diol-3-one + H+ + NADH in the cytosol. MAR01738 (EC 1.1.1.181), encoded by HSD3B7. PMID 12679481, 11067870.
- 4-cholesten-7alpha,24(S)-diol-3-one + H+ + NADPH + O2 → 4-cholesten-7alpha,12alpha,24(S)-triol-3-one + H2O + NADP+ in the cytosol. MAR01739 (EC 1.14.13.95), encoded by CYP8B1. PMID 10051404.
- 4-cholesten-7alpha,12alpha,24(S)-triol-3-one + H+ + NADPH → 5beta-cholestan-7alpha,12alpha,24(S)-triol-3-one + NADP+ in the cytosol. MAR01740 (EC 1.3.1.3), encoded by AKR1D1. PMID 7508385.
- 5beta-cholestan-7alpha,12alpha,24(S)-triol-3-one + H+ + NADPH → 5beta-cholestan-3alpha,7alpha,12alpha,24(S)-tetrol + NADP+ in the cytosol. MAR01742 (EC 1.1.1.50), encoded by AKR1C4. PMID 11158055.
- 4-cholesten-7alpha,24(S)-diol-3-one + H+ + NADPH → 5beta-cholestan-7alpha,24(S)-diol-3-one + NADP+ in the cytosol. MAR01741 (EC 1.3.1.3), encoded by AKR1D1. PMID 7508385.
- 5beta-cholestan-7alpha,24(S)-diol-3-one + H+ + NADPH → 5beta-cholestan-3alpha,7alpha,24(S)-triol + NADP+ in the cytosol. MAR01743 (EC 1.1.1.50), encoded by AKR1C4. PMID 11158055.
- 5beta-cholestan-3alpha,7alpha,12alpha,24(S)-tetrol + H+ + NADPH + O2 → 5beta-cholestan-3alpha,7alpha,12alpha,24(S),27-pentol + H2O + NADP+ in the mitochondria. MAR01746 (EC 1.14.13.15), encoded by CYP27A1. PMID 1708392, 2019602, 9660774.
- 5beta-cholestan-3alpha,7alpha,12alpha,24(S),27-pentol + H+ + NADPH + O2 → 3alpha,7alpha,12alpha,24(S)-tetrahydroxy-5beta-cholestan-27-al + 2 H2O + NADP+ in the mitochondria. MAR01748 (EC 1.14.13.15), encoded by CYP27A1. PMID 1708392, 9660774.
- 3alpha,7alpha,12alpha,24(S)-tetrahydroxy-5beta-cholestan-27-al + NADPH + O2 → H2O + NADP+ + tetraHCA in the mitochondria. MAR01750 (EC 1.14.13.15), encoded by CYP27A1. PMID 1708392, 9660774.
- 5beta-cholestan-3alpha,7alpha,24(S)-triol + H+ + NADPH + O2 → 5beta-cholestan-3alpha,7alpha,24(S),27-tetrol + H2O + NADP+ in the mitochondria. MAR01747 (EC 1.14.13.15), encoded by CYP27A1. PMID 1708392, 2019602, 9660774.
- 5beta-cholestan-3alpha,7alpha,24(S),27-tetrol + H+ + NADPH + O2 → 3alpha,7alpha,24(S)-trihydroxy-5beta-cholestan-27-al + 2 H2O + NADP+ in the mitochondria. MAR01749 (EC 1.14.13.15), encoded by CYP27A1. PMID 1708392, 9660774.
- 3alpha,7alpha,24(S)-trihydroxy-5beta-cholestan-27-al + NADPH + O2 → 3,7,24THCA + H2O + NADP+ in the mitochondria. MAR01751 (EC 1.14.13.15), encoded by CYP27A1. PMID 1708392, 9660774.
- ATP + CoA + tetraHCA → 25(R)TetraHCA-CoA + AMP + PPi in the cytosol. MAR01754 (EC 6.2.1.7), encoded by SLC27A5 or SLC27A2. PMID 10479480, 10749848, 11980911.
- 3,7,24THCA + ATP + CoA → 3,7,24THCA-CoA + AMP + PPi in the cytosol. MAR01756 (EC 6.2.1.7), encoded by SLC27A5 or SLC27A2. PMID 10479480, 10749848, 11980911.
- 25(R)TetraHCA-CoA → (24R,25R)3alpha,7alpha,12alpha,24-tetrahydroxy-5beta-cholestanoyl-CoA in the peroxisome. MAR01760 (EC 5.1.99.4), encoded by AMACR. PMID 7649182, 11060344, 10655068.
- 3,7,24THCA-CoA → (24R,25R)3alpha,7alpha,24-trihydroxy-5beta-cholestanoyl-CoA in the peroxisome. MAR01761 (EC 5.1.99.4), encoded by AMACR. PMID 7649182, 11060344, 10655068.
- cholesterol + H+ + NADPH + O2 → 27-hydroxycholesterol + H2O + NADP+ in the mitochondria. MAR01762 (EC 1.14.13.15), encoded by CYP27A1. PMID 1708392.
- 27-hydroxycholesterol + H+ + NADPH + O2 → cholest-5-ene-3beta,7alpha,27-triol + H2O + NADP+ in the cytosol. MAR01765 (EC 1.14.13.100), encoded by CYP7B1. PMID 10588945.
- cholest-5-ene-3beta,7alpha,27-triol + NAD+ → 4-cholesten-7alpha,27-diol-3-one + H+ + NADH in the cytosol. MAR01766 (EC 1.1.1.181), encoded by HSD3B7. PMID 12679481, 11067870.
- 4-cholesten-7alpha,27-diol-3-one + H+ + NADPH + O2 → 4-cholesten-7alpha,12alpha,27-triol-3-one + H2O + NADP+ in the cytosol. MAR01767 (EC 1.14.13.95), encoded by CYP8B1. PMID 10051404. Closed in the default model.
- 4-cholesten-7alpha,12alpha,27-triol-3-one + H+ + NADPH → 5beta-cholestan-7alpha,12alpha,27-triol-3-one + NADP+ in the cytosol. MAR01768 (EC 1.3.1.3), encoded by AKR1D1. PMID 7508385. Closed in the default model.
- 5beta-cholestan-7alpha,12alpha,27-triol-3-one + H+ + NADPH → 5beta-cholestane-3alpha,7alpha,12alpha,26-tetrol + NADP+ in the cytosol. MAR01770 (EC 1.1.1.50), encoded by AKR1C4. PMID 11158055. Closed in the default model.
- 4-cholesten-7alpha,27-diol-3-one + H+ + NADPH → 5beta-cholestan-7alpha,27-diol-3-one + NADP+ in the cytosol. MAR01769 (EC 1.3.1.3), encoded by AKR1D1. PMID 7508385.
- 5beta-cholestan-7alpha,27-diol-3-one + H+ + NADPH → 5beta-cholestane-3alpha,7alpha,26-triol + NADP+ in the cytosol. MAR01771 (EC 1.1.1.50), encoded by AKR1C4. PMID 11158055.
- cholesterol + H+ + NADPH + O2 → 25-hydroxycholesterol + H2O + NADP+ in the endoplasmic reticulum. MAR01776 (EC 1.14.99.38), encoded by CH25H. PMID 9852097.
- 25-hydroxycholesterol + H+ + NADPH + O2 → cholest-5-ene-3beta,7alpha,25-triol + H2O + NADP+ in the endoplasmic reticulum. MAR01777 (EC 1.14.13.100), encoded by CYP7B1. PMID 10588945.
- cholesterol + H+ + NADPH + O2 → 20-hydroxycholesterol + H2O + NADP+ in the endoplasmic reticulum. MAR01781 (EC 1.14.99.38), encoded by CH25H. PMID 9852097.
- 20-hydroxycholesterol + NAD+ → 7alpha-hydroxycholest-4-en-3-one + H+ + NADH in the endoplasmic reticulum. MAR01783 (EC 1.1.1.145, 5.3.3.1), encoded by HSD3B1 or HSD3B2. PMID 11067870, 11454857, 10599696, 1401999.
- cholesterol + H+ + NADPH + O2 → 26-hydroxycholesterol + H2O + NADP+ in the mitochondria. MAR01784 (EC 1.14.99.38), encoded by CH25H. PMID 9852097.
- 26-hydroxycholesterol + NAD+ ⇌ H+ + NADH + 7alpha-hydroxycholest-4-en-3-one in the mitochondria. RE2814M (EC 3.5.1.14), no gene assigned.
- 5beta-cholestane-3alpha,7alpha-diol + 2 NADP+ ⇌ 2 H+ + 2 NADPH + 7alpha-hydroxycholest-4-en-3-one in the mitochondria. 3Alpha-Hydroxysteroid 3-Dehydrogenase (Si-Specific) (EC 1.1.1.50), no gene assigned. PMID 11454857.
- cholesterol + H+ + NADPH + O2 → 26-hydroxycholesterol + H2O + NADP+ in the endoplasmic reticulum. MAR01785 (EC 1.14.99.38), encoded by CH25H. PMID 9852097.
- 26-hydroxycholesterol + NAD+ → 7alpha-hydroxycholest-4-en-3-one + H+ + NADH in the endoplasmic reticulum. MAR01787, no gene assigned. Closed in the default model.
- 26-hydroxycholesterol + H+ + NADPH + O2 → H2O + NADP+ + cholest-5-ene-3beta,7alpha,27-triol in the endoplasmic reticulum. Oxysterol 7Alpha-Hydroxylase, encoded by CYP7B1.
- cholesterol + H+ + NADPH + O2 → 26-hydroxycholesterol + H2O + NADP+ in the cytosol. MAR01786 (EC 1.14.99.38), encoded by CH25H. PMID 9852097.
- 26-hydroxycholesterol + H+ + NADPH + O2 → cholest-5-ene-3beta,7alpha,27-triol + H2O + NADP+ in the cytosol. MAR01797 (EC 1.14.13.-), encoded by CYP2E1 or CYP27A1. PMID 11181760, 11067870, 11454857. Closed in the default model.
- 5beta-cholestan-3alpha,7alpha,12alpha-triol + H+ + NADPH + O2 → 5beta-cholestane-3alpha,7alpha,12alpha,25-tetrol + H2O + NADP+ in the endoplasmic reticulum. MAR01810 (EC 1.14.13.67), encoded by CYP3A4. PMID 11454857, 9931427, 10706592.
- 5beta-cholestane-3alpha,7alpha,12alpha,25-tetrol + H+ + NADPH + O2 → 5beta-cholestane-3alpha,7alpha,12alpha,24s,25-pentol + H2O + NADP+ in the endoplasmic reticulum. MAR01811 (EC 1.14.13.15), encoded by CYP27A1. PMID 11454857.
- 3alpha,7alpha,12alpha,25-tetrahydroxy-5beta-cholestane-24-one + H+ + NADPH ⇌ 5beta-cholestane-3alpha,7alpha,12alpha,24s,25-pentol + NADP+ in the endoplasmic reticulum. MAR01813 (EC 1.1.1.-), encoded by HSD17B14 or HSD3B7 or DHRS2 or HTATIP2 or RDH10 or MDH1B or RDH12 or CBR4 or CTBP1 or RDH13 or BDH2 or HSD11B1L or SDR9C7 or SDR16C5 or HSD11B2 or SDR42E2 or SDR42E1 or WWOX or AKR1C1 or ADH5 or AKR1B10 or HSD17B11 or AKR1C4 or HSD17B8 or AKR1B15 or RDH14. PMID 9931427, 10706592.
- cholate + H2O + NADP+ → 3alpha,12alpha-dihydroxy-5beta-cholanate + H+ + NADPH + O2 in the endoplasmic reticulum. MAR01831 (EC 1.14.13.17), encoded by CYP7A1. PMID 12393855, 11344576.
- 3alpha,12alpha-dihydroxy-5beta-cholanate + ATP + CoA ⇌ AMP + deoxycholoyl-CoA + PPi in the endoplasmic reticulum. MAR01833 (EC 6.2.1.7), encoded by SLC27A5 or SLC27A2. PMID 6639941.
- 3alpha,12alpha-dihydroxy-5beta-cholanate + UDP-glucuronate → UDP + Deoxycholic acid-24glucuronide, CDA-24G in the endoplasmic reticulum. UDP-Glucuronosyltransferase (UGT) ER (deoxycholic acid) (EC 2.4.1.17), encoded by UGT2B7 or UGT2A1. PMID 23756265, 21995321. Closed in the default model.
- 3alpha,12alpha-dihydroxy-5beta-cholanate + UDP-glucuronate → UDP + Deoxycholic acid-3glucuronide, CDA-3G in the endoplasmic reticulum. UDP-Glucuronosyltransferase (UGT) ER (deoxycholic acid) (EC 2.4.1.17), encoded by UGT2B7 or UGT2A1. PMID 23756265, 21995321. Closed in the default model.
- H+ + lithocholate + NADPH + O2 → 3alpha,12alpha-dihydroxy-5beta-cholanate + H2O + NADP+ in the endoplasmic reticulum. MAR01840 (EC 1.14.13.95), encoded by CYP8B1. PMID 11980911. Closed in the default model.
- AMP + H+ + PPi + taurolithocholate → ATP + lithocholate + taurine in the cytosol. MAR01841 (EC 6.2.1.-, 2.3.1.65), encoded by BAAT. PMID 11980911, 11980911. Closed in the default model.
- 2 H+ + lithocholate + NADPH + O2 → H2O + hyodeoxycholate + NADP+ in the cytosol. MAR01838 (EC 1.14.13.97), encoded by CYP3A4. Closed in the default model.
- hyodeoxycholate + UDP-glucuronate → H+ + UDP + Hyodeoxycholic acid-24glucuronide, HDCA-24G in the cytosol. UDP-Glucuronosyltransferase (UGT) cytosolic (hyodeoxycholic acid) (EC 2.4.1.17), encoded by UGT2A3 or UGT2A1 or UGT1A3. PMID 10529008, 8244999, 21995321, 23756265. Closed in the default model.
- hyodeoxycholate + UDP-glucuronate → H+ + UDP + Hyodeoxycholic acid-6glucuronide, HDCA-6G in the cytosol. UDP-Glucuronosyltransferase (UGT) cytosolic (hyodeoxycholic acid) (EC 2.4.1.17), encoded by UGT2A3 or UGT2B4 or UGT2B7 or UGT2A1. PMID 10529008, 8244999, 23756265. Closed in the default model.
- ATP + CoA + hyodeoxycholate → AMP + H+ + PPi + hyodeoxycholoyl-CoA in the cytosol. MAR10121 (EC 6.2.1.7), no gene assigned. Closed in the default model.
- H2O + hyodeoxycholoyl-CoA → CoA + hyodeoxycholate in the cytosol. MAR10122, no gene assigned. Closed in the default model.
- glycine + hyodeoxycholoyl-CoA → CoA + H+ + glycohyodeoxycholic acid in the cytosol. MAR10124, no gene assigned. Closed in the default model.
- H+ + lithocholate + NADPH + O2 → 3alpha,12alpha-dihydroxy-5beta-cholanate + H2O + NADP+ in the cytosol. MAR01839 (EC 1.14.13.95), encoded by CYP8B1. PMID 11980911. Closed in the default model.
- AMP + glycolithocholate + H+ + PPi ⇌ ATP + glycine + lithocholate in the cytosol. MAR01844 (EC 6.2.1.-, 2.3.1.65), encoded by BAAT. PMID 11980911, 11980911.
- choloyl-CoA + glycine → CoA + glycocholate in the cytosol. MAR01670 (EC 2.3.1.65), encoded by BAAT. PMID 10884298, 12239217, 12543708, 15026425, 3741411, 6884990.
- glycocholate + PAPS → H+ + PAP + Glycocholic acid 3-sulfate in the cytosol. Glycocholic acid sulfotransferase (EC 2.8.2.14), encoded by SULT2A1. PMID 16949895, 19131563, 25210150. Closed in the default model.
- glycine + Ursodeoxycholyl Coenzyme A → CoA + glycoursodeoxycholate in the cytosol. Formation of Glycoursodeoxycholate, encoded by BAAT. PMID 11344576, 6631218.
- ATP [cytosol] + glycoursodeoxycholate [cytosol] + H2O [cytosol] → ADP [cytosol] + glycoursodeoxycholate [extracellular] + H+ [cytosol] + Pi [cytosol]. Transport of Bile Acid, Glycoursodeoxycholate, Active Transport, encoded by ABCB11 or ABCC3 or ABCC11. PMID 19498215. Closed in the default model.
- glycoursodeoxycholate + PAPS → H+ + PAP + Glycoursodeoxycholic acid 3-sulfate in the cytosol. Glycoursodeoxycholic acid sulfotransferase (EC 2.8.2.14), encoded by SULT2A1. PMID 16949895, 19131563, 25210150. Closed in the default model.
- glycine + hyocholoyl-CoA → CoA + H+ + glycohyocholic acid in the cytosol. MAR10108, no gene assigned. PMID 12810727, 6884990. Closed in the default model.
- glycine + dehydrocholoyl-CoA → CoA + H+ + glycodehydrocholic acid in the cytosol. MAR10114, no gene assigned. PMID 12810727, 6884990. Closed in the default model.
- glycine + ursodeoxycholoyl-CoA → CoA + glycoursodeoxycholate in the cytosol. MAR10131, no gene assigned. Closed in the default model.
- H+ + lithocholate + NADPH + O2 → 2 H2O + NADP+ + 3-dehydro-Lithocholate in the cytosol. 3-dehydro-lithocholic acid formation (EC 1.14.13.97), encoded by CYP3A4. PMID 15708356, 17263554. Closed in the default model.
- lithocholate + UDP-glucuronate → UDP + Lithocholic acid-24glucuronide, CDCA-24G in the cytosol. UDP-Glucuronosyltransferase (UGT) cytosolic (lithocholic acid) (EC 2.4.1.17), encoded by UGT2A3 or UGT2B7 or UGT2A1 or UGT1A3. PMID 17058234, 23756265, 25210150. Closed in the default model.
- lithocholate + UDP-glucuronate → UDP + Lithocholic acid-3glucuronide, CDCA-3G in the cytosol. UDP-Glucuronosyltransferase (UGT) cytosolic (lithocholic acid) (EC 2.4.1.17), encoded by UGT2A3 or UGT2B7 or UGT2A1. PMID 17058234, 23756265, 25210150, 16749861, 10529008, 21995321. Closed in the default model.
- lithocholate + PAPS → H+ + PAP + Lithocholic acid 3-sulfate in the cytosol. Lithocholic acid sulfotransferase (EC 2.8.2.14), encoded by SULT2A1. PMID 16949895, 19131563, 25210150. Closed in the default model.
- AMP + H+ + PPi + taurolithocholate → ATP + lithocholate + taurine in the peroxisome. MAR01842 (EC 6.2.1.-, 2.3.1.65), encoded by BAAT. PMID 11980911, 11980911. Closed in the default model.
- glycolithocholate + PAPS → H+ + PAP + sulfoglycolithocholate in the cytosol. MAR01846 (EC 2.8.2.14), encoded by SULT2A1.
- cysteine + O2 → 3-sulfinoalanine + 2 H+ in the cytosol. MAR03908 (EC 1.13.11.20), encoded by CDO1. PMID 7524679.
- 3-sulfinoalanine + 2 H+ → CO2 + hypotaurine in the cytosol. MAR03910 (EC 4.1.1.15, 4.1.1.29), encoded by GAD1 or GAD2 or CSAD. PMID 1516767, 6128735, 6956856. Closed in the default model.
- 2 3-sulfinoalanine + 2 H+ + O2 → 2 L-cysteate in the cytosol. MAR08063, no gene assigned. Closed in the default model.
- H+ + L-cysteate → CO2 + taurine in the cytosol. MAR08065 (EC 4.1.1.15, 4.1.1.29), encoded by GAD1 or GAD2 or CSAD.
- cysteamine + O2 → H+ + hypotaurine in the cytosol. MAR04679 (EC 1.13.11.19), encoded by ADO. PMID 17153586, 17581819, 3657558. Closed in the default model.
- 2 3-sulfinoalanine + 2 H+ + O2 → 2 L-cysteate in the mitochondria. MAR08064, no gene assigned.
- cholesterol + H+ + NADPH + O2 → H2O + NADP+ + 24-hydroxycholesterol in the endoplasmic reticulum. Cytochrome P450, Family 46, Subfamily A, Polypeptide 1, encoded by CYP46A1. Closed in the default model.
- H+ + NADPH + O2 + 24-hydroxycholesterol → H2O + NADP+ + cholest-5-ene-3beta,7alpha,24(S)-triol in the endoplasmic reticulum. Oxysterol 7-Alpha-Hydroxylase (EC 1.14.13.15), encoded by CYP39A1. Closed in the default model.
- NAD+ + 20-hydroxycholesterol → H+ + NADH + 7alpha-hydroxycholest-4-en-3-one in the mitochondria. Steroid Delta-Isomerase (EC 5.3.3.1), encoded by HSD3B1 or HSD3B2. PMID 10599696, 11067870, 11454857, 1401999. Closed in the default model.
- H+ + NADPH + O2 + Chenodeoxycholate → 2 H2O + NADP+ + 7-Ketolithocholate in the cytosol. Formation of 7-Ketolithocholate, no gene assigned. PMID 11344576, 6631218. Closed in the default model.
- H+ + NADPH + 7-Ketolithocholate → NADP+ + ursodeoxycholate in the cytosol. Formation of Ursodeoxycholate, no gene assigned. PMID 11344576, 6631218.
- ATP + CoA + ursodeoxycholate → AMP + PPi + Ursodeoxycholyl Coenzyme A in the cytosol. Formation of Ursodeoxycholyl Coa, no gene assigned. PMID 11344576, 6631218.
- PAPS + ursodeoxycholate → H+ + PAP + Ursodeoxycholic acid 3-sulfate in the cytosol. Ursodeoxycholic acid sulfotransferase (EC 2.8.2.14), encoded by SULT2A1. PMID 16949895, 19131563, 25210150.
- ATP + CoA + ursodeoxycholate → AMP + PPi + ursodeoxycholoyl-CoA in the cytosol. MAR10128, no gene assigned. Closed in the default model.
- H2O + ursodeoxycholoyl-CoA → CoA + H+ + ursodeoxycholate in the cytosol. MAR10129, no gene assigned. Closed in the default model.
- H+ + NADPH + O2 + Chenodeoxycholate → 2 H2O + NADP+ + 3-Dehydrochenodeoxychollyc acid; 7oxo-3alpha-hydroxy-5beta-cholan-24-oic acid in the cytosol. 3-dehydro-chenodehydroxycholic acid formation (EC 1.14.13.97), encoded by CYP3A4. PMID 15708356, 17263554. Closed in the default model.
- cholate + UDP-glucuronate → UDP + Cholic acid-24glucuronide, CA-24G in the endoplasmic reticulum. UDP-Glucuronosyltransferase (UGT) (cholic acid) (EC 2.4.1.17), encoded by UGT2A1. PMID 10529008, 8244999, 21995321, 23756265. Closed in the default model.
- UDP-glucuronate + Chenodeoxycholate → UDP + Chenodeoxycholic acid-24glucuronide, CDCA-24G in the cytosol. UDP-Glucuronosyltransferase (UGT) cytosolic (chenodeoxycholic acid) (EC 2.4.1.17), encoded by UGT2A3 or UGT2A1 or UGT1A3. PMID 17058234, 23756265, 25210150. Closed in the default model.
- UDP-glucuronate + Chenodeoxycholate → UDP + Chenodeoxycholic acid-24glucuronide, CDCA-24G in the endoplasmic reticulum. UDP-Glucuronosyltransferase (UGT) (chenodeoxycholic acid) (EC 2.4.1.17), encoded by UGT2A3 or UGT2A1 or UGT1A3. PMID 17058234, 23756265, 25210150. Closed in the default model.
- UDP-glucuronate + Chenodeoxycholate → UDP + Chenodeoxycholic acid-3glucuronide, CDCA-3G in the cytosol. UDP-Glucuronosyltransferase (UGT) cytosolic (chenodeoxycholic acid) (EC 2.4.1.17), encoded by UGT2A3 or UGT2B7 or UGT2A1. PMID 17058234, 23756265, 25210150, 16749861, 10529008. Closed in the default model.
- UDP-glucuronate + Chenodeoxycholate → UDP + Chenodeoxycholic acid-3glucuronide, CDCA-3G in the endoplasmic reticulum. UDP-Glucuronosyltransferase (UGT) ER (chenodeoxycholic acid) (EC 2.4.1.17), encoded by UGT2A3 or UGT2B7 or UGT2A1. PMID 17058234, 23756265, 25210150, 16749861, 10529008. Closed in the default model.
- H+ + NADPH + O2 + Chenodeoxycholate → H2O + NADP+ + Hyocholic acid; gamma-Muricholate in the cytosol. Chenodeoxycholic acid 6alpha-hydroxylase (EC 1.14.13.97), encoded by CYP3A4. PMID 10216279, 17263554. Closed in the default model.
- UDP-glucuronate + Hyocholic acid; gamma-Muricholate → UDP + Hyocholic acid-24glucuronide, HCA-24G in the cytosol. UDP-Glucuronosyltransferase (UGT) cytosolic (hyocholic acid) (EC 2.4.1.17), encoded by UGT2A3 or UGT2B7 or UGT2A1. PMID 10529008, 8244999, 21995321, 23756265. Closed in the default model.
- UDP-glucuronate + Hyocholic acid; gamma-Muricholate → UDP + Hyocholic acid-6glucuronide, HCA-6G in the cytosol. UDP-Glucuronosyltransferase (UGT) cytosolic (hyocholic acid) (EC 2.4.1.17), encoded by UGT2B4 or UGT2B7. PMID 10529008, 8244999, 23756265. Closed in the default model.
- UDP-glucuronate + Hyocholic acid; gamma-Muricholate → UDP + Hyocholic acid-24glucuronide, HCA-24G in the endoplasmic reticulum. UDP-Glucuronosyltransferase (UGT) (hyocholic acid) (EC 2.4.1.17), encoded by UGT2A3 or UGT2B7 or UGT2A1. PMID 10529008, 8244999, 21995321, 23756265. Closed in the default model.
- UDP-glucuronate + Hyocholic acid; gamma-Muricholate → UDP + Hyocholic acid-6glucuronide, HCA-6G in the endoplasmic reticulum. UDP-Glucuronosyltransferase (UGT) ER (hyocholic acid) (EC 2.4.1.17), encoded by UGT2B4 or UGT2B7. PMID 10529008, 8244999, 23756265. Closed in the default model.
- UDP-glucuronate + hyodeoxycholate → H+ + UDP + Hyodeoxycholic acid-24glucuronide, HDCA-24G in the endoplasmic reticulum. UDP-Glucuronosyltransferase (UGT) (hyodeoxycholic acid) (EC 2.4.1.17), encoded by UGT2A3 or UGT2A1 or UGT1A3. PMID 10529008, 8244999, 21995321, 23756265. Closed in the default model.
- UDP-glucuronate + hyodeoxycholate → H+ + UDP + Hyodeoxycholic acid-6glucuronide, HDCA-6G in the endoplasmic reticulum. UDP-Glucuronosyltransferase (UGT) ER (hyodeoxycholic acid) (EC 2.4.1.17), encoded by UGT2A3 or UGT2B4 or UGT2B7 or UGT2A1. PMID 10529008, 8244999, 23756265. Closed in the default model.
- lithocholate + UDP-glucuronate → UDP + Lithocholic acid-24glucuronide, CDCA-24G in the endoplasmic reticulum. UDP-Glucuronosyltransferase (UGT) ER (lithocholic acid) (EC 2.4.1.17), encoded by UGT2A3 or UGT2B7 or UGT2A1 or UGT1A3. PMID 17058234, 23756265, 25210150. Closed in the default model.
- lithocholate + UDP-glucuronate → UDP + Lithocholic acid-3glucuronide, CDCA-3G in the endoplasmic reticulum. UDP-Glucuronosyltransferase (UGT) ER (lithocholic acid) (EC 2.4.1.17), encoded by UGT2A3 or UGT2B7 or UGT2A1. PMID 17058234, 23756265, 25210150, 16749861, 10529008, 21995321. Closed in the default model.
- PAPS + taurodeoxycholate → H+ + PAP + Taurodeoxycholic acid 3-sulfate in the cytosol. Taurodeoxycholic acid sulfotransferase (EC 2.8.2.14), encoded by SULT2A1. PMID 16949895, 19131563, 25210150. Closed in the default model.
- ATP + CoA + alpha-muricholic acid → AMP + PPi + alpha-muricholoyl-CoA in the cytosol. MAR10080, no gene assigned. PMID 17404808, 19498215. Closed in the default model.
- H2O + alpha-muricholoyl-CoA → CoA + H+ + alpha-muricholic acid in the cytosol. MAR10092, no gene assigned. PMID 12810727, 6884990. Closed in the default model.
- ATP + CoA + beta-muricholic acid → AMP + PPi + beta-muricholoyl-CoA in the cytosol. MAR10094 (EC 6.2.1.7), no gene assigned. PMID 12810727, 6884990. Closed in the default model.
- H2O + beta-muricholoyl-CoA → CoA + H+ + beta-muricholic acid in the cytosol. MAR10095, no gene assigned. PMID 12810727, 6884990. Closed in the default model.
- ATP + CoA + omega-muricholic acid → AMP + PPi + omega-muricholoyl-CoA in the cytosol. MAR10097 (EC 6.2.1.7), no gene assigned. PMID 12810727, 6884990. Closed in the default model.
- H2O + omega-muricholoyl-CoA → CoA + H+ + omega-muricholic acid in the cytosol. MAR10098, no gene assigned. PMID 12810727, 6884990. Closed in the default model.
- ATP + CoA + hyocholic acid → AMP + PPi + hyocholoyl-CoA in the cytosol. MAR10105 (EC 6.2.1.7), no gene assigned. PMID 12810727, 6884990. Closed in the default model.
- H2O + hyocholoyl-CoA → CoA + H+ + hyocholic acid in the cytosol. MAR10106, no gene assigned. PMID 12810727, 6884990. Closed in the default model.
- ATP + CoA + dehydrocholic acid → AMP + PPi + dehydrocholoyl-CoA in the cytosol. MAR10111 (EC 6.2.1.7), no gene assigned. PMID 12810727, 6884990. Closed in the default model.
- H2O + dehydrocholoyl-CoA → CoA + H+ + dehydrocholic acid in the cytosol. MAR10112, no gene assigned. PMID 12810727, 6884990. Closed in the default model.